Fatty acid degradation in Erwinia amylovora (strain CFBP1430)
Subsystem of Path2Models BMID000000140828, a genome-scale metabolic model of Erwinia amylovora (strain CFBP1430). It holds 34 reactions and 23 genes.
The model assigns no subsystems; reactions are grouped by the KEGG pathway of their KEGG reaction, so a group may be only a fragment of its pathway. Arrows are two-way because the pipeline did not curate directions.

1. Palmitoyl-CoA:oxygen 2-oxidoreductase (MNXR54966_i), EC 1.3.3.6, 1.3.8.7, 1.3.8.8, 1.3.8.9, 1.3.99.-, 1.3.99.13, 1.3.99.3
   H(+) + palmitoyl-CoA + FAD <=> H(+) + FADH2 + (E)-hexadec-2-enoyl-CoA  (intracellular)
   Genes: EAMY_0878
   KEGG R01279

2. (S)-3-Hydroxyhexadecanoyl-CoA hydro-lyase (MNXR1871_i), EC 4.2.1.17, 4.2.1.74
   H2O + (E)-hexadec-2-enoyl-CoA <=> (S)-3-hydroxypalmitoyl-CoA  (intracellular)
   Genes: EAMY_0223 or EAMY_2433
   KEGG R04738

3. (S)-3-Hydroxyhexadecanoyl-CoA:NAD+ oxidoreductase (MNXR2906_i), EC 1.1.1.211, 1.1.1.35
   H(+) + NADH(2-) + 3-oxopalmitoyl-CoA(4-) <=> NAD(+) + (S)-3-hydroxypalmitoyl-CoA  (intracellular)
   Genes: EAMY_0223 or EAMY_2433
   KEGG R04737

4. (S)-3-Hydroxybutanoyl-CoA:NAD+ oxidoreductase (MNXR2899_i), EC 1.1.1.157, 1.1.1.211, 1.1.1.35
   H(+) + NADH(2-) + acetoacetyl-CoA(4-) <=> (S)-3-hydroxybutanoyl-CoA(4-) + NAD(+)  (intracellular)
   Genes: EAMY_0223 or EAMY_2433
   KEGG R01975

5. (S)-3-Hydroxybutanoyl-CoA hydro-lyase (MNXR1863_i), EC 4.2.1.-, 4.2.1.116, 4.2.1.17, 4.2.1.55
   H2O + crotonoyl-CoA(4-) <=> (S)-3-hydroxybutanoyl-CoA(4-)  (intracellular)
   Genes: EAMY_0223 or EAMY_2433
   KEGG R03026

6. (S)-3-Hydroxybutanoyl-CoA 3-epimerase (MNXR6494_i), EC 5.1.2.3
   (R)-3-hydroxybutanoyl-CoA(4-) <=> (S)-3-hydroxybutanoyl-CoA(4-)  (intracellular)
   Genes: EAMY_0223 or EAMY_2433
   KEGG R03276

7. (S)-hydroxyhexanoyl-CoA:NAD+ oxidoreductase (MNXR2901_i), EC 1.1.1.211, 1.1.1.35
   H(+) + NADH(2-) + 3-oxohexanoyl-CoA <=> (S)-3-hydroxyhexanoyl-CoA + NAD(+)  (intracellular)
   Genes: EAMY_0223 or EAMY_2433
   KEGG R04748

8. (S)-Hydroxyhexanoyl-CoA hydro-lyase (MNXR1866_i), EC 4.2.1.-, 4.2.1.17, 4.2.1.74
   H2O + trans-hex-2-enoyl-CoA <=> (S)-3-hydroxyhexanoyl-CoA  (intracellular)
   Genes: EAMY_0223 or EAMY_2433
   KEGG R04749

9. (S)-hydroxyoctanoyl-CoA:NAD+ oxidoreductase (MNXR2902_i), EC 1.1.1.211, 1.1.1.35
   H(+) + NADH(2-) + 3-oxooctanoyl-CoA <=> (S)-3-hydroxyoctanoyl-CoA + NAD(+)  (intracellular)
   Genes: EAMY_0223 or EAMY_2433
   KEGG R04745

10. (S)-Hydroxyoctanoyl-CoA hydro-lyase (MNXR1867_i), EC 4.2.1.17, 4.2.1.74
   H2O + trans-oct-2-enoyl-CoA <=> (S)-3-hydroxyoctanoyl-CoA  (intracellular)
   Genes: EAMY_0223 or EAMY_2433
   KEGG R04746

11. (S)-hydroxydecanoyl-CoA:NAD+ oxidoreductase (MNXR2903_i), EC 1.1.1.211, 1.1.1.35
   H(+) + NADH(2-) + 3-oxodecanoyl-CoA <=> (S)-3-hydroxydecanoyl-CoA + NAD(+)  (intracellular)
   Genes: EAMY_0223 or EAMY_2433
   KEGG R04743

12. (S)-Hydroxydecanoyl-CoA hydro-lyase (MNXR1868_i), EC 4.2.1.17, 4.2.1.74
   H2O + trans-dec-2-enoyl-CoA <=> (S)-3-hydroxydecanoyl-CoA  (intracellular)
   Genes: EAMY_0223 or EAMY_2433
   KEGG R04744

13. (S)-3-hydroxydodecanoyl-CoA:NAD+ oxidoreductase (MNXR2904_i), EC 1.1.1.211, 1.1.1.35
   H(+) + NADH(2-) + 3-oxolauroyl-CoA <=> (S)-3-hydroxylauroyl-CoA + NAD(+)  (intracellular)
   Genes: EAMY_0223 or EAMY_2433
   KEGG R04741

14. (S)-3-Hydroxydodecanoyl-CoA hydro-lyase (MNXR1869_i), EC 4.2.1.17, 4.2.1.74
   H2O + trans-dodec-2-enoyl-CoA(4-) <=> (S)-3-hydroxylauroyl-CoA  (intracellular)
   Genes: EAMY_0223 or EAMY_2433
   KEGG R04170

15. primary_alcohol:NAD+ oxidoreductase (MNXR5765_i), EC 1.1.1.1, 1.1.1.71
   H(+) + NADH(2-) + aldehyde <=> NAD(+) + a primary alcohol  (intracellular)
   Genes: EAMY_1054 or EAMY_1942 or EAMY_2294 or MetaCyc_GCM3_307_MONOMER or MetaCyc_GCM3_1096_MONOMER or MetaCyc_GCM3_1993_MONOMER or MetaCyc_GCM3_2250_MONOMER or MetaCyc_GCM3_2347_MONOMER or MetaCyc_GCM3_3700_MONOMER
   KEGG R00623, R07326

16. (S)-3-Hydroxytetradecanoyl-CoA:NAD+ oxidoreductase (MNXR2905_i), EC 1.1.1.211, 1.1.1.35
   H(+) + NADH(2-) + 3-oxotetradecanoyl-CoA <=> (S)-3-hydroxytetradecanoyl-CoA + NAD(+)  (intracellular)
   Genes: EAMY_0223 or EAMY_2433
   KEGG R04739

17. (S)-3-Hydroxytetradecanoyl-CoA hydro-lyase (MNXR1870_i), EC 4.2.1.17, 4.2.1.74
   H2O + trans-tetradec-2-enoyl-CoA <=> (S)-3-hydroxytetradecanoyl-CoA  (intracellular)
   Genes: EAMY_0223 or EAMY_2433
   KEGG R04740

18. Aldehyde:NAD+ oxidoreductase (MNXR5569_i), EC 1.2.1.3, 1.2.1.5
   H2O + aldehyde + NAD(+) <=> 2 H(+) + NADH(2-) + fatty acid anion  (intracellular)
   Genes: EAMY_2114 or MetaCyc_GCM3_3784_MONOMER or MetaCyc_GCM3_1457_MONOMER or MetaCyc_GCM3_2164_MONOMER
   KEGG R00538, R00631

19. Decanoyl-CoA:(acceptor) 2,3-oxidoreductase (MNXR54963_i), EC 1.3.3.6, 1.3.8.7, 1.3.8.8, 1.3.99.-, 1.3.99.13, 1.3.99.3
   H(+) + FADH2 + trans-dec-2-enoyl-CoA <=> H(+) + decanoyl-CoA + FAD  (intracellular)
   Genes: EAMY_0878
   KEGG R04754

20. Decanoyl-CoA:acetyl-CoA C-acyltransferase (MNXR346_i), EC 2.3.1.155, 2.3.1.16, 2.3.1.9
   CoA + 3-oxolauroyl-CoA <=> acetyl-CoA(4-) + decanoyl-CoA  (intracellular)
   Genes: EAMY_0222 or EAMY_2434
   KEGG R04742

21. butanoyl-CoA:acetyl-CoA C-butanoyltransferase (MNXR343_i), EC 2.3.1.155, 2.3.1.16, 2.3.1.9
   CoA + 3-oxohexanoyl-CoA <=> acetyl-CoA(4-) + butanoyl-CoA  (intracellular)
   Genes: EAMY_2827 or EAMY_0222 or EAMY_2434
   KEGG R01177

22. Hexanoyl-CoA:acetyl-CoA C-acyltransferase (MNXR344_i), EC 2.3.1.155, 2.3.1.16, 2.3.1.9
   CoA + 3-oxooctanoyl-CoA <=> acetyl-CoA(4-) + hexanoyl-CoA  (intracellular)
   Genes: EAMY_0222 or EAMY_2434
   KEGG R04747

23. Octanoyl-CoA:acetyl-CoA C-acyltransferase (MNXR345_i), EC 2.3.1.155, 2.3.1.16, 2.3.1.9
   CoA + 3-oxodecanoyl-CoA <=> acetyl-CoA(4-) + octanoyl-CoA(4-)  (intracellular)
   Genes: EAMY_0222 or EAMY_2434
   KEGG R03778

24. Lauroyl-CoA:acetyl-CoA C-acyltransferase (MNXR347_i), EC 2.3.1.155, 2.3.1.16, 2.3.1.9
   CoA + 3-oxotetradecanoyl-CoA <=> acetyl-CoA(4-) + lauroyl-CoA(4-)  (intracellular)
   Genes: EAMY_0222 or EAMY_2434
   KEGG R03858

25. myristoyl-CoA:acetylCoA C-myristoyltransferase (MNXR348_i), EC 2.3.1.155, 2.3.1.16, 2.3.1.9
   CoA + 3-oxopalmitoyl-CoA(4-) <=> acetyl-CoA(4-) + myristoyl-CoA(4-)  (intracellular)
   Genes: EAMY_0222 or EAMY_2434
   KEGG R03991

26. Acetyl-CoA:acetyl-CoA C-acetyltransferase (MNXR341_i), EC 2.3.1.16, 2.3.1.9
   CoA + acetoacetyl-CoA(4-) <=> 2 acetyl-CoA(4-)  (intracellular)
   Genes: EAMY_2827
   KEGG R00238

27. Tetradecanoyl-CoA:(acceptor) 2,3-oxidoreductase (MNXR54965_i), EC 1.3.3.6, 1.3.8.7, 1.3.8.8, 1.3.8.9, 1.3.99.-, 1.3.99.13, 1.3.99.3
   H(+) + myristoyl-CoA(4-) + FAD <=> H(+) + FADH2 + trans-tetradec-2-enoyl-CoA  (intracellular)
   Genes: EAMY_0878
   KEGG R03990

28. Lauroyl-CoA:(acceptor) 2,3-oxidoreductase (MNXR54964_i), EC 1.3.3.6, 1.3.8.7, 1.3.8.8, 1.3.99.-, 1.3.99.13, 1.3.99.3
   H(+) + lauroyl-CoA(4-) + FAD <=> H(+) + FADH2 + trans-dodec-2-enoyl-CoA(4-)  (intracellular)
   Genes: EAMY_0878
   KEGG R03857

29. Octanoyl-CoA:oxygen 2-oxidoreductase (MNXR54962_i), EC 1.3.3.6, 1.3.8.7, 1.3.8.8, 1.3.99.-, 1.3.99.13, 1.3.99.3
   H(+) + octanoyl-CoA(4-) + FAD <=> H(+) + FADH2 + trans-oct-2-enoyl-CoA  (intracellular)
   Genes: EAMY_0878
   KEGG R03777

30. Hexanoyl-CoA:(acceptor) 2,3-oxidoreductase (MNXR54961_i), EC 1.3.3.6, 1.3.8.1, 1.3.8.7, 1.3.8.8, 1.3.99.-, 1.3.99.13, 1.3.99.2, 1.3.99.3
   H(+) + FADH2 + trans-hex-2-enoyl-CoA <=> H(+) + hexanoyl-CoA + FAD  (intracellular)
   Genes: EAMY_0878
   KEGG R04751

31. Butanoyl-CoA:oxygen 2-oxidoreductase (MNXR54960_i), EC 1.3.3.6, 1.3.8.1, 1.3.8.7, 1.3.99.-, 1.3.99.2, 1.3.99.3
   H(+) + crotonoyl-CoA(4-) + FADH2 <=> H(+) + butanoyl-CoA + FAD  (intracellular)
   Genes: EAMY_0878
   KEGG R01175

32. Long-chain-fatty-acid:[acyl-carrier-protein] ligase (AMP-forming) (MNXR59248_i), EC 6.2.1.20
   ATP + oleate + holo-[acyl-carrier protein] <=> diphosphate(3-) + AMP + acyl-[acyl-carrier protein]  (intracellular)
   Genes: EAMY_0691
   KEGG R01406

33. Palmitate:CoA ligase (AMP-forming) (MNXR2003_i), EC 6.2.1.12, 6.2.1.3
   diphosphate(3-) + AMP + palmitoyl-CoA <=> palmitate + CoA + ATP  (intracellular)
   Genes: EAMY_2004 or MetaCyc_GCM3_2054_MONOMER or MetaCyc_GCM3_2891_MONOMER
   KEGG R01280

34. cis,cis-3,6-Dodecadienoyl-CoA delta3-cis-delta2-trans-isomerase (MNXR41664_i), EC 5.3.3.8
   trans,cis-Lauro-2,6-dienoyl-CoA <=> cis,cis-3,6-Dodecadienoyl-CoA  (intracellular)
   Genes: EAMY_0223 or EAMY_2433
   KEGG R04756